One subsystem of Path2Models BMID000000140906, a genome-scale metabolic model of Corynebacterium diphtheriae (strain CDCE 8392): 4 reactions and 7 genes.
The model assigns no subsystems; reactions are grouped by the KEGG pathway of their KEGG reaction, so a group may be only a fragment of its pathway. Arrows are two-way because the pipeline did not curate directions.

- D-xylulose 5-phosphate(2-) <=> D-ribulose 5-phosphate(2-) in the intracellular. D-Ribulose-5-phosphate 3-epimerase (EC 5.1.3.1), encoded by CDCE8392_1223 or MetaCyc_GHJP_1254_MONOMER.
- H(+) + D-xylulose 5-phosphate(2-) + ADP <=> ATP + D-Xylulose in the intracellular. ATP:D-xylulose 5-phosphotransferase (EC 2.7.1.17), encoded by CDCE8392_1644.
- H(+) + diphosphate(3-) + UDP-D-glucose(2-) <=> H(+) + UTP (3-) + alpha-D-glucose 1-phosphate(2-) in the intracellular. UTP:alpha-D-glucose-1-phosphate uridylyltransferase (EC 2.7.7.9), encoded by CDCE8392_0774 or MetaCyc_GHJP_794_MONOMER.
- H2O + UDP-D-glucose(2-) + 2 NAD(+) <=> 3 H(+) + 2 NADH(2-) + UDP-alpha-D-glucuronate(3-) in the intracellular. UDP-glucose:NAD+ 6-oxidoreductase (EC 1.1.1.22), encoded by CDCE8392_2050 or MetaCyc_GHJP_2107_MONOMER.

Subsystem: Pentose and glucuronate interconversions